One subsystem of ecModel_batch (SysBioChalmers/EnzymeConstrained_humanModels), a genome-scale metabolic model of Homo sapiens: 111 reactions and 22 genes.

reaction | equation | compartment | EC | gene rule | PMID
uptake of 2-hydroxy-atorvastatin-acid into hepatocytes | HCO3- [cytosol] + 2-hydroxy-atorvastatin-acid / ortho-hydroxy-atorvastatin acid [extracellular] -> HCO3- [extracellular] + 2-hydroxy-atorvastatin-acid / ortho-hydroxy-atorvastatin acid [cytosol] | several | - | SLCO2B1 | -
uptake of 2-hydroxy-atorvastatin-acid into hepatocytes (reversible) | HCO3- [extracellular] + 2-hydroxy-atorvastatin-acid / ortho-hydroxy-atorvastatin acid [cytosol] -> HCO3- [cytosol] + 2-hydroxy-atorvastatin-acid / ortho-hydroxy-atorvastatin acid [extracellular] | several | - | SLCO2B1 | -
uptake of 2-hydroxy-atorvastatin-lactone into hepatocytes | HCO3- [cytosol] + 2-hydroxy-atorvastatin-lactone / ortho-hydroxy-atorvastatin lactone [extracellular] -> HCO3- [extracellular] + 2-hydroxy-atorvastatin-lactone / ortho-hydroxy-atorvastatin lactone [cytosol] | several | - | SLCO2B1 | -
uptake of 2-hydroxy-atorvastatin-lactone into hepatocytes (reversible) | HCO3- [extracellular] + 2-hydroxy-atorvastatin-lactone / ortho-hydroxy-atorvastatin lactone [cytosol] -> HCO3- [cytosol] + 2-hydroxy-atorvastatin-lactone / ortho-hydroxy-atorvastatin lactone [extracellular] | several | - | SLCO2B1 | -
uptake of 3-alpha-5-beta-dihydroxy pravastatin by hepatocytes | HCO3- [cytosol] + 3'-alpha,5'beta-dihydroxy-pravastatin / 3'-alpha5'beta6'beta-trihydroxy pravastatin [extracellular] -> HCO3- [extracellular] + 3'-alpha,5'beta-dihydroxy-pravastatin / 3'-alpha5'beta6'beta-trihydroxy pravastatin [cytosol] | several | - | SLCO2B1 | -
uptake of 3-alpha-5-beta-dihydroxy pravastatin by hepatocytes (reversible) | HCO3- [extracellular] + 3'-alpha,5'beta-dihydroxy-pravastatin / 3'-alpha5'beta6'beta-trihydroxy pravastatin [cytosol] -> HCO3- [cytosol] + 3'-alpha,5'beta-dihydroxy-pravastatin / 3'-alpha5'beta6'beta-trihydroxy pravastatin [extracellular] | several | - | SLCO2B1 | -
uptake of 3-hydroxy pravastatin by hepatocytes | HCO3- [cytosol] + 3'-S-hydroxy-pravastatin [extracellular] -> HCO3- [extracellular] + 3'-S-hydroxy-pravastatin [cytosol] | several | - | SLCO2B1 | -
3HPVSCOAhc | ATP + CoA + 3'-S-hydroxy-pravastatin -> AMP + PPi + 3'-S-hydroxy-pravastatin-CoA | cytosol | - | - | -
3HPVSCOAitx | 3'-S-hydroxy-pravastatin-CoA [cytosol] -> 3'-S-hydroxy-pravastatin-CoA [peroxisome] | several | - | - | -
3HPVSCOAitx (reversible) | 3'-S-hydroxy-pravastatin-CoA [peroxisome] -> 3'-S-hydroxy-pravastatin-CoA [cytosol] | several | - | - | -
3HPVSCOAitm (reversible) | 3'-S-hydroxy-pravastatin-CoA [cytosol] -> 3'-S-hydroxy-pravastatin-CoA [mitochondria] | several | - | - | -
3HPVSCOAitm | 3'-S-hydroxy-pravastatin-CoA [mitochondria] -> 3'-S-hydroxy-pravastatin-CoA [cytosol] | several | - | - | -
beta oxidation of 3-S-hydroxy-pravastatin-CoA to tatranor-CoA derivative in hepatocytes, mitochondria (arm) | 2 CoA + 2 FAD + 2 H2O + 2 NAD+ + 3'-S-hydroxy-pravastatin-CoA -> pmet_3HPVSTETCOAhcm | mitochondria | - | ACADVL or HADHA or HADHB | -
beta oxidation of 3-S-hydroxy-pravastatin-CoA to tatranor-CoA derivative in hepatocytes, mitochondria (No1) | 6.825e-06 prot_P49748 [extracellular] + pmet_3HPVSTETCOAhcm [mitochondria] -> 2 acetyl-CoA [mitochondria] + 2 FADH2 [mitochondria] + 2 H+ [mitochondria] + 2 NADH [mitochondria] + O2 [mitochondria] + 3'-S-hydroxy-pravastatin-tetranor-CoA [mitochondria] | several | - | ACADVL | -
beta oxidation of 3-S-hydroxy-pravastatin-CoA to tatranor-CoA derivative in hepatocytes, mitochondria (No2) | 2.3837e-06 prot_P40939 [extracellular] + pmet_3HPVSTETCOAhcm [mitochondria] -> 2 acetyl-CoA [mitochondria] + 2 FADH2 [mitochondria] + 2 H+ [mitochondria] + 2 NADH [mitochondria] + O2 [mitochondria] + 3'-S-hydroxy-pravastatin-tetranor-CoA [mitochondria] | several | - | HADHA | -
beta oxidation of 3-S-hydroxy-pravastatin-CoA to tatranor-CoA derivative in hepatocytes, mitochondria (No3) | 1.8769e-05 prot_P55084 [extracellular] + pmet_3HPVSTETCOAhcm [mitochondria] -> 2 acetyl-CoA [mitochondria] + 2 FADH2 [mitochondria] + 2 H+ [mitochondria] + 2 NADH [mitochondria] + O2 [mitochondria] + 3'-S-hydroxy-pravastatin-tetranor-CoA [mitochondria] | several | - | HADHB | -
beta oxidation of 3-S-hydroxy-pravastatin-CoA to tetranor-CoA in hepatocytes, peroxisomes (arm) | 2 CoA + 2 H2O + 2 NAD+ + O2 + 3'-S-hydroxy-pravastatin-CoA -> pmet_3HPVSTETCOAhcx | peroxisome | - | ACAA1 or EHHADH or HSD17B4 or ACOX1 | -
beta oxidation of 3-S-hydroxy-pravastatin-CoA to tetranor-CoA in hepatocytes, peroxisomes (No1) | 1.8769e-05 prot_P09110 [extracellular] + pmet_3HPVSTETCOAhcx [peroxisome] -> 2 acetyl-CoA [peroxisome] + 2 H+ [peroxisome] + 2 H2O2 [peroxisome] + 2 NADH [peroxisome] + 3'-S-hydroxy-pravastatin-tetranor-CoA [peroxisome] | several | - | ACAA1 | -
beta oxidation of 3-S-hydroxy-pravastatin-CoA to tetranor-CoA in hepatocytes, peroxisomes (No2) | 3.0575e-07 prot_Q08426 [extracellular] + pmet_3HPVSTETCOAhcx [peroxisome] -> 2 acetyl-CoA [peroxisome] + 2 H+ [peroxisome] + 2 H2O2 [peroxisome] + 2 NADH [peroxisome] + 3'-S-hydroxy-pravastatin-tetranor-CoA [peroxisome] | several | - | EHHADH | -
beta oxidation of 3-S-hydroxy-pravastatin-CoA to tetranor-CoA in hepatocytes, peroxisomes (No3) | 1.4172e-06 prot_P51659 [extracellular] + pmet_3HPVSTETCOAhcx [peroxisome] -> 2 acetyl-CoA [peroxisome] + 2 H+ [peroxisome] + 2 H2O2 [peroxisome] + 2 NADH [peroxisome] + 3'-S-hydroxy-pravastatin-tetranor-CoA [peroxisome] | several | - | HSD17B4 | -
beta oxidation of 3-S-hydroxy-pravastatin-CoA to tetranor-CoA in hepatocytes, peroxisomes (No4) | 12.8601 prot_Q15067 [extracellular] + pmet_3HPVSTETCOAhcx [peroxisome] -> 2 acetyl-CoA [peroxisome] + 2 H+ [peroxisome] + 2 H2O2 [peroxisome] + 2 NADH [peroxisome] + 3'-S-hydroxy-pravastatin-tetranor-CoA [peroxisome] | several | - | ACOX1 | -
uptake of 3-hydroxy pravastatin by hepatocytes (reversible) | HCO3- [extracellular] + 3'-S-hydroxy-pravastatin [cytosol] -> HCO3- [cytosol] + 3'-S-hydroxy-pravastatin [extracellular] | several | - | SLCO2B1 | -
uptake of 3-alpha-iso-pravastatin by hepatocytes | HCO3- [cytosol] + 3-alpha-iso-pravastatin [extracellular] -> HCO3- [extracellular] + 3-alpha-iso-pravastatin [cytosol] | several | - | SLCO2B1 | -
uptake of 3-alpha-iso-pravastatin by hepatocytes (reversible) | HCO3- [extracellular] + 3-alpha-iso-pravastatin [cytosol] -> HCO3- [cytosol] + 3-alpha-iso-pravastatin [extracellular] | several | - | SLCO2B1 | -
uptake of 4-hydroxy-atorvastatin-acid into hepatocytes | HCO3- [cytosol] + 4-hydroxy-atorvastatin-acid / para-hydroxy-atorvastatin acid [extracellular] -> HCO3- [extracellular] + 4-hydroxy-atorvastatin-acid / para-hydroxy-atorvastatin acid [cytosol] | several | - | SLCO2B1 | -
uptake of 4-hydroxy-atorvastatin-acid into hepatocytes (reversible) | HCO3- [extracellular] + 4-hydroxy-atorvastatin-acid / para-hydroxy-atorvastatin acid [cytosol] -> HCO3- [cytosol] + 4-hydroxy-atorvastatin-acid / para-hydroxy-atorvastatin acid [extracellular] | several | - | SLCO2B1 | -
uptake of 4-hydroxy-atorvastatin-lactone into hepatocytes | HCO3- [cytosol] + 4-hydroxy-atorvastatin-lactone / para-hydroxy-atorvastatin lactone [extracellular] -> HCO3- [extracellular] + 4-hydroxy-atorvastatin-lactone / para-hydroxy-atorvastatin lactone [cytosol] | several | - | SLCO2B1 | -
uptake of 4-hydroxy-atorvastatin-lactone into hepatocytes (reversible) | HCO3- [extracellular] + 4-hydroxy-atorvastatin-lactone / para-hydroxy-atorvastatin lactone [cytosol] -> HCO3- [cytosol] + 4-hydroxy-atorvastatin-lactone / para-hydroxy-atorvastatin lactone [extracellular] | several | - | SLCO2B1 | -
uptake of 6-epi-pravastatin by hepatocytes | HCO3- [cytosol] + 6-epipravastatin [extracellular] -> HCO3- [extracellular] + 6-epipravastatin [cytosol] | several | - | SLCO2B1 | -
uptake of 6-epi-pravastatin by hepatocytes (reversible) | HCO3- [extracellular] + 6-epipravastatin [cytosol] -> HCO3- [cytosol] + 6-epipravastatin [extracellular] | several | - | SLCO2B1 | -
uptake of atorvastatin by enterocytes | HCO3- [cytosol] + atorvastatin-acid [extracellular] -> HCO3- [extracellular] + atorvastatin-acid [cytosol] | several | - | SLCO2B1 | -
uptake of atorvastatin by enterocytes by MCT1 (reversible) | H+ [cytosol] + atorvastatin-acid [cytosol] -> H+ [extracellular] + atorvastatin-acid [extracellular] | several | - | SLC16A1 | -
uptake of atorvastatin by enterocytes by MCT1 | H+ [extracellular] + atorvastatin-acid [extracellular] -> H+ [cytosol] + atorvastatin-acid [cytosol] | several | - | SLC16A1 | -
uptake of atorvastatin by enterocytes (reversible) | HCO3- [extracellular] + atorvastatin-acid [cytosol] -> HCO3- [cytosol] + atorvastatin-acid [extracellular] | several | - | SLCO2B1 | -
uptake of atorvastatin-lactone into hepatocytes | HCO3- [cytosol] + atorvastatin-lactone [extracellular] -> HCO3- [extracellular] + atorvastatin-lactone [cytosol] | several | - | SLCO2B1 | -
uptake of atorvastatin-lactone into hepatocytes (reversible) | HCO3- [extracellular] + atorvastatin-lactone [cytosol] -> HCO3- [cytosol] + atorvastatin-lactone [extracellular] | several | - | SLCO2B1 | -
uptake of fluvastatin by enterocytes | HCO3- [cytosol] + fluvastatin [extracellular] -> HCO3- [extracellular] + fluvastatin [cytosol] | several | - | SLCO2B1 | -
FVSitx | fluvastatin [cytosol] -> fluvastatin [peroxisome] | several | - | - | -
FVSitx (reversible) | fluvastatin [peroxisome] -> fluvastatin [cytosol] | several | - | - | -
FVSCOAhc | ATP + CoA + fluvastatin -> AMP + PPi + fluvastatin-CoA form | cytosol | - | - | -
FVSCOAitx | fluvastatin-CoA form [cytosol] -> fluvastatin-CoA form [peroxisome] | several | - | - | -
FVSCOAitx (reversible) | fluvastatin-CoA form [peroxisome] -> fluvastatin-CoA form [cytosol] | several | - | - | -
beta oxidation (4 cycles) & CYP oxidation of fluvastatin-CoA to des-isoproylpropionic-acid-fluvastatin-CoA in hepatocytes (arm) | 4 CoA + 4 NAD+ + NADPH + 2 O2 + fluvastatin-CoA form -> pmet_PROFVSCOAhc | peroxisome | - | ACAA1 or EHHADH or HSD17B4 or ACOX1 | -
beta oxidation (4 cycles) & CYP oxidation of fluvastatin-CoA to des-isoproylpropionic-acid-fluvastatin-CoA in hepatocytes (No1) | 1.8769e-05 prot_P09110 [extracellular] + pmet_PROFVSCOAhc [peroxisome] -> 4 acetyl-CoA [peroxisome] + 4 H+ [peroxisome] + 2 H2O [peroxisome] + 2 H2O2 [peroxisome] + 4 NADH [peroxisome] + NADP+ [peroxisome] + des-isoproylpropionic-acid-fluvastatin-CoA [peroxisome] | several | - | ACAA1 | -
beta oxidation (4 cycles) & CYP oxidation of fluvastatin-CoA to des-isoproylpropionic-acid-fluvastatin-CoA in hepatocytes (No2) | 6.1151e-07 prot_Q08426 [extracellular] + pmet_PROFVSCOAhc [peroxisome] -> 4 acetyl-CoA [peroxisome] + 4 H+ [peroxisome] + 2 H2O [peroxisome] + 2 H2O2 [peroxisome] + 4 NADH [peroxisome] + NADP+ [peroxisome] + des-isoproylpropionic-acid-fluvastatin-CoA [peroxisome] | several | - | EHHADH | -
beta oxidation (4 cycles) & CYP oxidation of fluvastatin-CoA to des-isoproylpropionic-acid-fluvastatin-CoA in hepatocytes (No3) | 1.4172e-06 prot_P51659 [extracellular] + pmet_PROFVSCOAhc [peroxisome] -> 4 acetyl-CoA [peroxisome] + 4 H+ [peroxisome] + 2 H2O [peroxisome] + 2 H2O2 [peroxisome] + 4 NADH [peroxisome] + NADP+ [peroxisome] + des-isoproylpropionic-acid-fluvastatin-CoA [peroxisome] | several | - | HSD17B4 | -
beta oxidation (4 cycles) & CYP oxidation of fluvastatin-CoA to des-isoproylpropionic-acid-fluvastatin-CoA in hepatocytes (No4) | 12.8601 prot_Q15067 [extracellular] + pmet_PROFVSCOAhc [peroxisome] -> 4 acetyl-CoA [peroxisome] + 4 H+ [peroxisome] + 2 H2O [peroxisome] + 2 H2O2 [peroxisome] + 4 NADH [peroxisome] + NADP+ [peroxisome] + des-isoproylpropionic-acid-fluvastatin-CoA [peroxisome] | several | - | ACOX1 | -
uptake of fluvastatin by enterocytes (reversible) | HCO3- [extracellular] + fluvastatin [cytosol] -> HCO3- [cytosol] + fluvastatin [extracellular] | several | - | SLCO2B1 | -
uptake of pitavastatin by enterocytes | HCO3- [cytosol] + pitavastatin [extracellular] -> HCO3- [extracellular] + pitavastatin [cytosol] | several | - | SLCO2B1 | -
uptake of pitavastatin by enterocytes (reversible) | HCO3- [extracellular] + pitavastatin [cytosol] -> HCO3- [cytosol] + pitavastatin [extracellular] | several | - | SLCO2B1 | -
uptake of pravastatin by enterocytes | HCO3- [cytosol] + pravastatin [extracellular] -> HCO3- [extracellular] + pravastatin [cytosol] | several | - | SLCO2B1 | -
uptake of pravastatin by enterocytes (reversible) | HCO3- [extracellular] + pravastatin [cytosol] -> HCO3- [cytosol] + pravastatin [extracellular] | several | - | SLCO2B1 | -
uptake of rosuvastatin by enterocytes | HCO3- [cytosol] + rosuvastatin [extracellular] -> HCO3- [extracellular] + rosuvastatin [cytosol] | several | - | SLCO2B1 | -
uptake of rosuvastatin by enterocytes (reversible) | HCO3- [extracellular] + rosuvastatin [cytosol] -> HCO3- [cytosol] + rosuvastatin [extracellular] | several | - | SLCO2B1 | -
formation of deoxy-fluvastatin-dinor (arm) | CoA + H2O + NAD+ + fluvastatin -> pmet_DEOXFVShc | peroxisome | - | ACAA1 or EHHADH or HSD17B4 or ACOX1 | -
formation of deoxy-fluvastatin-dinor (No1) | 1.8769e-05 prot_P09110 [extracellular] + pmet_DEOXFVShc [peroxisome] -> acetyl-CoA [peroxisome] + H+ [peroxisome] + H2O2 [peroxisome] + NADH [peroxisome] + deoxy-fluvastatin-dinor [peroxisome] | several | - | ACAA1 | -
formation of deoxy-fluvastatin-dinor (No2) | 1.5288e-07 prot_Q08426 [extracellular] + pmet_DEOXFVShc [peroxisome] -> acetyl-CoA [peroxisome] + H+ [peroxisome] + H2O2 [peroxisome] + NADH [peroxisome] + deoxy-fluvastatin-dinor [peroxisome] | several | - | EHHADH | -
formation of deoxy-fluvastatin-dinor (No3) | 1.4172e-06 prot_P51659 [extracellular] + pmet_DEOXFVShc [peroxisome] -> acetyl-CoA [peroxisome] + H+ [peroxisome] + H2O2 [peroxisome] + NADH [peroxisome] + deoxy-fluvastatin-dinor [peroxisome] | several | - | HSD17B4 | -
formation of deoxy-fluvastatin-dinor (No4) | 12.8601 prot_Q15067 [extracellular] + pmet_DEOXFVShc [peroxisome] -> acetyl-CoA [peroxisome] + H+ [peroxisome] + H2O2 [peroxisome] + NADH [peroxisome] + deoxy-fluvastatin-dinor [peroxisome] | several | - | ACOX1 | -
efflux of atorvastatin lactone by P-gp from the enterocytes into lumen (No1) | ATP [cytosol] + H2O [cytosol] + atorvastatin-lactone [cytosol] + 9.4162e-05 prot_P08183 [extracellular] -> ADP [cytosol] + H+ [cytosol] + Pi [cytosol] + atorvastatin-lactone [extracellular] | several | - | ABCB1 | -
efflux of atorvastatin acid by P-gp from the enterocytes into lumen (No1) | ATP [cytosol] + H2O [cytosol] + atorvastatin-acid [cytosol] + 9.4162e-05 prot_P08183 [extracellular] -> ADP [cytosol] + H+ [cytosol] + Pi [cytosol] + atorvastatin-acid [extracellular] | several | - | ABCB1 | -
efflux of 4-hydroxy-atorvastatin-lactone into bile (No1) | ATP [cytosol] + H2O [cytosol] + 4-hydroxy-atorvastatin-lactone / para-hydroxy-atorvastatin lactone [cytosol] + 9.4162e-05 prot_P08183 [extracellular] -> ADP [cytosol] + H+ [cytosol] + Pi [cytosol] + 4-hydroxy-atorvastatin-lactone / para-hydroxy-atorvastatin lactone [extracellular] | several | - | ABCB1 | -
efflux of 4-hydroxy-atorvastatin-acid into bile (No1) | ATP [cytosol] + H2O [cytosol] + 4-hydroxy-atorvastatin-acid / para-hydroxy-atorvastatin acid [cytosol] + 9.4162e-05 prot_P08183 [extracellular] -> ADP [cytosol] + H+ [cytosol] + Pi [cytosol] + 4-hydroxy-atorvastatin-acid / para-hydroxy-atorvastatin acid [extracellular] | several | - | ABCB1 | -
efflux of 2-hydroxy-atorvastatin-lactone into bile (No1) | ATP [cytosol] + H2O [cytosol] + 2-hydroxy-atorvastatin-lactone / ortho-hydroxy-atorvastatin lactone [cytosol] + 9.4162e-05 prot_P08183 [extracellular] -> ADP [cytosol] + H+ [cytosol] + Pi [cytosol] + 2-hydroxy-atorvastatin-lactone / ortho-hydroxy-atorvastatin lactone [extracellular] | several | - | ABCB1 | -
efflux of 2-hydroxy-atorvastatin-acid into bile (No1) | ATP [cytosol] + H2O [cytosol] + 2-hydroxy-atorvastatin-acid / ortho-hydroxy-atorvastatin acid [cytosol] + 9.4162e-05 prot_P08183 [extracellular] -> ADP [cytosol] + H+ [cytosol] + Pi [cytosol] + 2-hydroxy-atorvastatin-acid / ortho-hydroxy-atorvastatin acid [extracellular] | several | - | ABCB1 | -
uptake of acetaminophen by enterocytes | acetaminophen/paracetamol [extracellular] -> acetaminophen/paracetamol [cytosol] | several | - | - | -
ACMPitr | acetaminophen/paracetamol [cytosol] -> acetaminophen/paracetamol [endoplasmic reticulum] | several | - | - | -
ACMPitr (reversible) | acetaminophen/paracetamol [endoplasmic reticulum] -> acetaminophen/paracetamol [cytosol] | several | - | - | -
uptake of acetaminophen by enterocytes (reversible) | acetaminophen/paracetamol [cytosol] -> acetaminophen/paracetamol [extracellular] | several | - | - | -
efflux of acetaminophen by P-gp from the enterocytes into lumen (No1) | ATP [cytosol] + H2O [cytosol] + acetaminophen/paracetamol [cytosol] + 9.4162e-05 prot_P08183 [extracellular] -> ADP [cytosol] + H+ [cytosol] + Pi [cytosol] + acetaminophen/paracetamol [extracellular] | several | - | ABCB1 | -
sulphation of acetaminophen in hepatocytes (No1) | PAPS [cytosol] + acetaminophen/paracetamol [cytosol] + 0.0022401 prot_P50225 [extracellular] -> H+ [cytosol] + PAP [cytosol] + sulphate-conjugate-acetaminophen [cytosol] | several | - | SULT1A1 | -
efflux of acetaminophen-sulphate into hepatic vein | ATP [cytosol] + H2O [cytosol] + sulphate-conjugate-acetaminophen [cytosol] -> ADP [cytosol] + H+ [cytosol] + Pi [cytosol] + sulphate-conjugate-acetaminophen [extracellular] | several | - | ABCC4 | -
oxidation of acetaminophen to 3-OH-acetaminophen in hepatocytes (No1) | H+ [endoplasmic reticulum] + NADPH [endoplasmic reticulum] + O2 [endoplasmic reticulum] + acetaminophen/paracetamol [endoplasmic reticulum] + 1.177e-05 prot_P05181 [extracellular] -> H2O [endoplasmic reticulum] + NADP+ [endoplasmic reticulum] + 3-hydroxy-acetaminophen [endoplasmic reticulum] | several | - | CYP2E1 | -
uptake of ibuprofen-R into hepatocytes | urate [cytosol] + ibuprofen-R [extracellular] -> urate [extracellular] + ibuprofen-R [cytosol] | several | - | - | -
uptake of ibuprofen-R into hepatocytes (reversible) | urate [extracellular] + ibuprofen-R [cytosol] -> urate [cytosol] + ibuprofen-R [extracellular] | several | - | - | -
thioesterification of ibuprofen_R in hepatocytes (No1) | ATP [cytosol] + CoA [cytosol] + ibuprofen-R [cytosol] + 0.0095785 prot_P33121 [extracellular] -> AMP [cytosol] + PPi [cytosol] + ibuprofen-CoA-R form [cytosol] | several | - | ACSL1 | -
chiral conversion of R to S form of iburpofen in hepatocytes (No1) | ibuprofen-CoA-R form [cytosol] + 4.5612e-06 prot_Q9UHK6 [extracellular] -> ibuprofen-CoA-S form [cytosol] | several | - | AMACR | -
hydrolysis of ibuprofen-CoA in hepatocytes (arm) | H2O + ibuprofen-CoA-S form -> pmet_IBUP_SACOT2 | cytosol | - | ACOT8 or ACOT2 or ACOT11 | -
hydrolysis of ibuprofen-CoA in hepatocytes (No1) | 1.5964e-07 prot_O14734 [extracellular] + pmet_IBUP_SACOT2 [cytosol] -> CoA [cytosol] + H+ [cytosol] + ibuprofen-S [cytosol] | several | - | ACOT8 | -
hydrolysis of ibuprofen-CoA in hepatocytes (No2) | 8.4175e-07 prot_P49753 [extracellular] + pmet_IBUP_SACOT2 [cytosol] -> CoA [cytosol] + H+ [cytosol] + ibuprofen-S [cytosol] | several | - | ACOT2 | -
hydrolysis of ibuprofen-CoA in hepatocytes (No3) | 1.5964e-07 prot_Q8WXI4 [extracellular] + pmet_IBUP_SACOT2 [cytosol] -> CoA [cytosol] + H+ [cytosol] + ibuprofen-S [cytosol] | several | - | ACOT11 | -
chiral conversion of R to S form of iburpofen in hepatocytes (reversible) (No1) | ibuprofen-CoA-S form [cytosol] + 4.5612e-06 prot_Q9UHK6 [extracellular] -> ibuprofen-CoA-R form [cytosol] | several | - | AMACR | -
uptake of simvastatin by enterocytes | simvastatin lactone form [extracellular] -> simvastatin lactone form [cytosol] | several | - | - | -
SMVitr | simvastatin lactone form [cytosol] -> simvastatin lactone form [endoplasmic reticulum] | several | - | - | -
SMVitr (reversible) | simvastatin lactone form [endoplasmic reticulum] -> simvastatin lactone form [cytosol] | several | - | - | -
uptake of simvastatin by enterocytes (reversible) | simvastatin lactone form [cytosol] -> simvastatin lactone form [extracellular] | several | - | - | -
efflux of simvastatin by P-gp from the enterocytes into lumen (No1) | ATP [cytosol] + H2O [cytosol] + simvastatin lactone form [cytosol] + 9.4162e-05 prot_P08183 [extracellular] -> ADP [cytosol] + H+ [cytosol] + Pi [cytosol] + simvastatin lactone form [extracellular] | several | - | ABCB1 | -
formation of 3,5-dihydrodoil simvastatin (arm) | H+ + NADPH + O2 + simvastatin lactone form -> pmet_35DSMVhep | endoplasmic reticulum | - | CYP2D6 or CYP3A5 | -
formation of 3,5-dihydrodoil simvastatin (No1) | 2.1786e-05 prot_P10635 [extracellular] + pmet_35DSMVhep [endoplasmic reticulum] -> H2O [endoplasmic reticulum] + NADP+ [endoplasmic reticulum] + 3',5'-dihydrodiol-simvastatin-lactone form [endoplasmic reticulum] | several | - | CYP2D6 | -
formation of 3,5-dihydrodoil simvastatin (No2) | 2.1786e-05 prot_P20815 [extracellular] + pmet_35DSMVhep [endoplasmic reticulum] -> H2O [endoplasmic reticulum] + NADP+ [endoplasmic reticulum] + 3',5'-dihydrodiol-simvastatin-lactone form [endoplasmic reticulum] | several | - | CYP3A5 | -
oxidation of simvastatin to 6-beta-hydroxy simvastatin (arm) | H+ + NADPH + O2 + simvastatin lactone form -> pmet_6HSMVhep | endoplasmic reticulum | - | CYP2D6 or CYP3A5 | -
oxidation of simvastatin to 6-beta-hydroxy simvastatin (No1) | 2.1786e-05 prot_P10635 [extracellular] + pmet_6HSMVhep [endoplasmic reticulum] -> H2O [endoplasmic reticulum] + NADP+ [endoplasmic reticulum] + 6'-beta-hydroxy simvastatin lactone [endoplasmic reticulum] | several | - | CYP2D6 | -
acid catalyzed rearrangement of 6-beta-hydroxy-simvastatin to 3-hydroxy simvastatin (arm) | 6'-beta-hydroxy simvastatin lactone -> pmet_3HSMVhep | endoplasmic reticulum | - | CYP2D6 or CYP3A5 | -
acid catalyzed rearrangement of 6-beta-hydroxy-simvastatin to 3-hydroxy simvastatin (No1) | 2.2694e-06 prot_P10635 [extracellular] + pmet_3HSMVhep [endoplasmic reticulum] -> 3'-hydroxy-simvastatin-lactone form [endoplasmic reticulum] | several | - | CYP2D6 | -
acid catalyzed rearrangement of 6-beta-hydroxy-simvastatin to 3-hydroxy simvastatin (No2) | 2.2694e-06 prot_P20815 [extracellular] + pmet_3HSMVhep [endoplasmic reticulum] -> 3'-hydroxy-simvastatin-lactone form [endoplasmic reticulum] | several | - | CYP3A5 | -
oxidation of simvastatin to 6-beta-hydroxy simvastatin (No2) | 2.1786e-05 prot_P20815 [extracellular] + pmet_6HSMVhep [endoplasmic reticulum] -> H2O [endoplasmic reticulum] + NADP+ [endoplasmic reticulum] + 6'-beta-hydroxy simvastatin lactone [endoplasmic reticulum] | several | - | CYP3A5 | -
oxidation of simvastatin to 6-exomethylene lactone form (arm) | H+ + NADPH + O2 + simvastatin lactone form -> pmet_6MSMVhep | endoplasmic reticulum | - | CYP2D6 or CYP3A5 | -
oxidation of simvastatin to 6-exomethylene lactone form (No1) | 2.1786e-05 prot_P10635 [extracellular] + pmet_6MSMVhep [endoplasmic reticulum] -> 2 H2O [endoplasmic reticulum] + NADP+ [endoplasmic reticulum] + 6'-exomethylene-simvastatin-lactone form [endoplasmic reticulum] | several | - | CYP2D6 | -
oxidation of 6-exomethylene simvastatin to 6-beta-hydroxy carboxy simvastatin lactone form (arm) | NADPH + 2 O2 + 6'-exomethylene-simvastatin-lactone form -> pmet_6CSMVhep | endoplasmic reticulum | - | CYP2D6 or CYP3A5 | -
oxidation of 6-exomethylene simvastatin to 6-beta-hydroxy carboxy simvastatin lactone form (No1) | 2.1786e-05 prot_P10635 [extracellular] + pmet_6CSMVhep [endoplasmic reticulum] -> H2O2 [endoplasmic reticulum] + NADP+ [endoplasmic reticulum] + 6'-beta-carboxy-simvastatin-lactone form [endoplasmic reticulum] | several | - | CYP2D6 | -
oxidation of 6-exomethylene simvastatin to 6-beta-hydroxy carboxy simvastatin lactone form (No2) | 2.1786e-05 prot_P20815 [extracellular] + pmet_6CSMVhep [endoplasmic reticulum] -> H2O2 [endoplasmic reticulum] + NADP+ [endoplasmic reticulum] + 6'-beta-carboxy-simvastatin-lactone form [endoplasmic reticulum] | several | - | CYP3A5 | -
oxidation of 6-exomethylene simvastatin to 6-beta-hydroxy methyl simvastatin (arm) | H+ + H2O + NADPH + O2 + 6'-exomethylene-simvastatin-lactone form -> pmet_6HMSMVhep | endoplasmic reticulum | - | CYP2D6 or CYP3A5 | -
oxidation of 6-exomethylene simvastatin to 6-beta-hydroxy methyl simvastatin (No1) | 2.1786e-05 prot_P10635 [extracellular] + pmet_6HMSMVhep [endoplasmic reticulum] -> H2O2 [endoplasmic reticulum] + NADP+ [endoplasmic reticulum] + 6'-beta-hydroxy-methyl-simvastatin-lactone form [endoplasmic reticulum] | several | - | CYP2D6 | -
oxidation of 6-exomethylene simvastatin to 6-beta-hydroxy methyl simvastatin (No2) | 2.1786e-05 prot_P20815 [extracellular] + pmet_6HMSMVhep [endoplasmic reticulum] -> H2O2 [endoplasmic reticulum] + NADP+ [endoplasmic reticulum] + 6'-beta-hydroxy-methyl-simvastatin-lactone form [endoplasmic reticulum] | several | - | CYP3A5 | -
oxidation of simvastatin to 6-exomethylene lactone form (No2) | 2.1786e-05 prot_P20815 [extracellular] + pmet_6MSMVhep [endoplasmic reticulum] -> 2 H2O [endoplasmic reticulum] + NADP+ [endoplasmic reticulum] + 6'-exomethylene-simvastatin-lactone form [endoplasmic reticulum] | several | - | CYP3A5 | -
beta-glucuronidase of cerivastatin-M1-glucuronide to M1 form (No1) | H2O [endoplasmic reticulum] + cerivastatin-M1-glucuronide [endoplasmic reticulum] + 1.0064e-06 prot_P08236 [extracellular] -> glucuronate [endoplasmic reticulum] + cerivastatin-M1 [endoplasmic reticulum] | several | - | GUSB | -
glucuronidation of cerivastatin-M1 (No1) | UDP-glucuronate [endoplasmic reticulum] + cerivastatin-M1 [endoplasmic reticulum] + 1.9399e-07 prot_P22309 [extracellular] -> H+ [endoplasmic reticulum] + UDP [endoplasmic reticulum] + cerivastatin-M1-glucuronide [endoplasmic reticulum] | several | - | UGT1A1 | -
beta-glucuronidase of cerivastatin-M23-glucuronide to M23 form (No1) | H2O [endoplasmic reticulum] + cerivastatin-M23-glucuronide [endoplasmic reticulum] + 1.0064e-06 prot_P08236 [extracellular] -> glucuronate [endoplasmic reticulum] + cerivastatin-M23 [endoplasmic reticulum] | several | - | GUSB | -
glucuronidation of cerivastatin-M23 (No1) | UDP-glucuronate [endoplasmic reticulum] + cerivastatin-M23 [endoplasmic reticulum] + 1.9399e-07 prot_P22309 [extracellular] -> H+ [endoplasmic reticulum] + UDP [endoplasmic reticulum] + cerivastatin-M23-glucuronide [endoplasmic reticulum] | several | - | UGT1A1 | -
beta-glucuronidation of simvastatin-acyl-glucuronide to simvastatin dihydroxy acid form (No1) | H2O [endoplasmic reticulum] + simvastatin-acyl-glucuronide [endoplasmic reticulum] + 1.0064e-06 prot_P08236 [extracellular] -> glucuronate [endoplasmic reticulum] + H+ [endoplasmic reticulum] + simvastatin dihydroxy acid form [endoplasmic reticulum] | several | - | GUSB | -
glucuronidation of the open acid form of simvastatin (No1) | UDP-glucuronate [endoplasmic reticulum] + simvastatin dihydroxy acid form [endoplasmic reticulum] + 1.9399e-07 prot_P22309 [extracellular] -> UDP [endoplasmic reticulum] + simvastatin-acyl-glucuronide [endoplasmic reticulum] | several | - | UGT1A1 | -

Genes: SLCO2B1, SLC16A1, ABCC4, ABCB1, CYP2D6, CYP3A5, ACADVL, HADHA, HADHB, ACAA1, EHHADH, HSD17B4, ACOX1, CYP2E1, SULT1A1, GUSB, UGT1A1, ACSL1, AMACR, ACOT8, ACOT2, ACOT11

Subsystem: Drug metabolism